Cardiolipin Biosynthesis CL(14:0/16:0/16:0/20:0) (SMP0096530, PW097553)

Organism: Drosophila melanogaster
Category: Metabolic

Description
Cardiolipin (CL) is an important component of the inner mitochondrial membrane where it constitutes about 20% of the total lipid composition. It is essential for the optimal function of numerous enzymes that are involved in mitochondrial energy metabolism (Wikipedia). Cardiolipin biosynthesis occurs mainly in the mitochondria, but there also exists an alternative synthesis route for CDP-diacylglycerol that takes place in the endoplasmic reticulum. This second route may supplement this pathway. All membrane-localized enzymes are coloured dark green in the image. First, dihydroxyacetone phosphate (or glycerone phosphate) from glycolysis is used by the cytosolic enzyme glycerol-3-phosphate dehydrogenase [NAD(+)] to synthesize sn-glycerol 3-phosphate. Second, the mitochondrial outer membrane enzyme glycerol-3-phosphate acyltransferase esterifies an acyl-group to the sn-1 position of sn-glycerol 3-phosphate to form 1-acyl-sn-glycerol 3-phosphate (lysophosphatidic acid or LPA). Third, the enzyme 1-acyl-sn-glycerol-3-phosphate acyltransferase converts LPA into phosphatidic acid (PA or 1,2-diacyl-sn-glycerol 3-phosphate) by esterifying an acyl-group to the sn-2 position of the glycerol backbone. PA is then transferred to the inner mitochondrial membrane to continue cardiolipin synthesis. Fourth, magnesium-dependent phosphatidate cytidylyltransferase catalyzes the conversion of PA into CDP-diacylglycerol. Fifth, CDP-diacylglycerol--glycerol-3-phosphate 3-phosphatidyltransferase synthesizes phosphatidylglycerophosphate (PGP). Sixth, phosphatidylglycerophosphatase and protein-tyrosine phosphatase dephosphorylates PGP to form phosphatidylglycerol (PG). Last, cardiolipin synthase catalyzes the synthesis of cardiolipin by transferring a phosphatidyl group from a second CDP-diacylglycerol to PG. It requires a divalent metal cation cofactor.

Reactions
1. NADH + Dihydroxyacetone phosphate + Hydrogen Ion => NAD + Glycerol 3-phosphate; catalyst: Glycerol-3-phosphate dehydrogenase [NAD(+)], cytoplasmic (Gpdh)
2. Tetradecanoyl-CoA + Glycerol 3-phosphate => Coenzyme A + LPA(14:0/0:0); catalyst: BcDNA.GH07066 (mino)
3. Palmityl-CoA + LPA(14:0/0:0) => Coenzyme A + PA(14:0/16:0); catalyst: 1-acyl-sn-glycerol-3-phosphate acyltransferase (Agpat1)
4. Transport: PA(14:0/16:0) [Mitochondrial Outer Membrane] => PA(14:0/16:0) [Mitochondrial Inner Membrane]
5. Cytidine triphosphate + PA(14:0/16:0) => CDP-DG(14:0/16:0) + Pyrophosphate; catalyst: Phosphatidate cytidylyltransferase (CdsA-RA); EC 2.7.7.41
6. CDP-DG(14:0/16:0) + Glycerol 3-phosphate => PGP(14:0/16:0) + Cytidine monophosphate; catalyst: CDP-diacylglycerol--glycerol-3-phosphate 3-phosphatidyltransferase (PL D); EC 2.7.8.5
7. PGP(14:0/16:0) + Water => PG(14:0/16:0) + Phosphate; catalyst: Phosphatidylglycerophosphatase and protein-tyrosine phosphatase 1 (PTPMT1)
8. CDP-DG(16:0/20:0) + PG(14:0/16:0) => Cytidine monophosphate + CL(14:0/16:0/16:0/20:0); catalyst: Probable cardiolipin synthase (CMP-forming) (CLS)

Linked pathways
Glycolysis via Dihydroxyacetone phosphate

Proteins
Phosphatidate cytidylyltransferase (CdsA-RA, B6IDT4); BcDNA.GH07066 (mino, Q9Y137); 1-acyl-sn-glycerol-3-phosphate acyltransferase (Agpat1, Q9VYJ4); Glycerol-3-phosphate dehydrogenase [NAD(+)], cytoplasmic (Gpdh, Q9VML0); CDP-diacylglycerol--glycerol-3-phosphate 3-phosphatidyltransferase (PL D, Q9VE36); Phosphatidylglycerophosphatase and protein-tyrosine phosphatase 1 (PTPMT1, Q9VCI6); Probable cardiolipin synthase (CMP-forming) (CLS, Q9VBN4)

Metabolites
CDP-DG(14:0/16:0); CDP-DG(16:0/20:0); CL(14:0/16:0/16:0/20:0); Coenzyme A; Cytidine monophosphate; Cytidine triphosphate; Dihydroxyacetone phosphate; Glycerol 3-phosphate; Hydrogen Ion; LPA(14:0/0:0); NAD; NADH; PA(14:0/16:0); PG(14:0/16:0); PGP(14:0/16:0); Palmityl-CoA; Phosphate; Pyrophosphate; Tetradecanoyl-CoA; Water

References
PMID 21676256, PMID 22409430